A KEGG organism pathway
Organism: Mycobacterium sp. MS1601 (Prokaryotes > Bacteria > Actinomycetota > Mycobacterium)
Genes are placed on KEGG's reference pathway by orthology. The organism may not use every step.
Only part of this genome's gene assignments is listed here.

Genes:
  BVC93_30560: ribonuclease III [K03685; EC 3.1.26.3]

Name of this pathway: Ribosome biogenesis in eukaryotes - Mycobacterium sp. MS1601
KEGG pathway myw03008
Class: Genetic Information Processing > Translation
